Sphingolipid metabolism in Kamptonema formosum PCC 10802
Subsystem of Oscillatoria_sp__PCC_10802_net_KBase_model (jackmeersman/ComputationalBiologyResearch), a genome-scale metabolic model of Kamptonema formosum PCC 10802. It holds 3 reactions and 3 genes.
The model file names no subsystems; reactions are grouped by the subsystem or pathway that their identifiers have in BiGG, VMH, KEGG or MetaCyc, so a group may be only a fragment of its pathway.

1. beta-D-Galactosyl-1,4-beta-D-glucosylceramide galactohydrolase (rxn11567_c0), EC 3.2.1.23
   H2O + LacCer <-> Galactose + Glucocerebroside  (cytosol_0)
   Genes: kb|g.30872.CDS.8004 or kb|g.30872.CDS.4822

2. beta-D-Galactosyl-1,4-beta-D-glucosylceramide galactohydrolase (rxn02409_c0), EC 3.2.1.23
   H2O + LacCer <-> beta D-Galactose + Glucocerebroside  (cytosol_0)
   Genes: kb|g.30872.CDS.8004 or kb|g.30872.CDS.4822

3. Acylneuraminyl hydrolase (rxn02821_c0), EC 3.2.1.18
   Neu5Ac + Cerebroside <-> H2O + GM4  (cytosol_0)
   Genes: kb|g.30872.CDS.3791

Genes: kb|g.30872.CDS.8004, kb|g.30872.CDS.4822, kb|g.30872.CDS.3791